One subsystem of carve_gram_Btheta (inestm28/BioinformaticsDissertation2022), a genome-scale metabolic model of an organism or community that the file does not name: 16 reactions and 12 genes.
The model file names no subsystems; reactions are grouped by the subsystem or pathway that their identifiers have in BiGG, VMH, KEGG or MetaCyc, so a group may be only a fragment of its pathway.

1. Ampicilin  transport out via proton antiport TtgABC system  cytoplasmexternal
   Ampicillin [cytosol] + H+ [periplasm] -> Ampicillin [extracellular space] + H+ [cytosol]
   Genes: (WP_008759761.1 and WP_008764108.1 and WP_008764109.1) or (WP_008766157.1 and WP_008766158.1 and WP_008766159.1)

2. Ampicilin  transport out via proton antiport TtgABC system  periplasmexternal
   Ampicillin [periplasm] + H+ [periplasm] -> Ampicillin [extracellular space] + H+ [cytosol]
   Genes: (WP_008759761.1 and WP_008764108.1 and WP_008764109.1) or (WP_008766157.1 and WP_008766158.1 and WP_008766159.1)

3. Chloramphenicol extrusion
   Chloramphenicol [cytosol] + H+ [periplasm] -> Chloramphenicol [extracellular space] + H+ [cytosol]
   Genes: (WP_008759761.1 and WP_008764108.1 and WP_008764109.1) or (WP_008766157.1 and WP_008766158.1 and WP_008766159.1)

4. Chloramphenicol extrusion via ABC system
   ATP [cytosol] + Chloramphenicol [cytosol] + H2O [cytosol] -> ADP [cytosol] + Chloramphenicol [extracellular space] + H+ [cytosol] + Phosphate [cytosol]
   Genes: WP_008767082.1 and WP_011107327.1

5. Formaldehyde extrusion pump
   Formaldehyde [cytosol] + H+ [periplasm] -> Formaldehyde [extracellular space] + H+ [cytosol]
   Genes: WP_008765715.1 and WP_008765716.1 and WP_162303157.1

6. Formaldehyde extrusion  pp
   Formaldehyde [cytosol] + H+ [periplasm] -> Formaldehyde [periplasm] + H+ [cytosol]
   Genes: WP_011108639.1

7. Indole transport out via proton antiport  cytosolexternal
   H+ [periplasm] + Indole [cytosol] -> H+ [cytosol] + Indole [extracellular space]
   Genes: (WP_008759761.1 and WP_008764108.1 and WP_008764109.1) or (WP_008766157.1 and WP_008766158.1 and WP_008766159.1)

8. Indole transport out via proton antiport  periplasmexternal
   H+ [periplasm] + Indole [periplasm] -> H+ [cytosol] + Indole [extracellular space]
   Genes: (WP_008759761.1 and WP_008764108.1 and WP_008764109.1) or (WP_008766157.1 and WP_008766158.1 and WP_008766159.1)

9. M xylene  transport out via proton antiport  cytosolexternal
   H+ [periplasm] + M-Xylene [cytosol] -> H+ [cytosol] + M-Xylene [extracellular space]
   Genes: (WP_008759761.1 and WP_008764108.1 and WP_008764109.1) or (WP_008766157.1 and WP_008766158.1 and WP_008766159.1)

10. M xylene transport out via proton antiport  periplasmexternal
   H+ [periplasm] + M-Xylene [periplasm] -> H+ [cytosol] + M-Xylene [extracellular space]
   Genes: (WP_008759761.1 and WP_008764108.1 and WP_008764109.1) or (WP_008766157.1 and WP_008766158.1 and WP_008766159.1)

11. Phenylethanol extrusiont via ABC system
   ATP [cytosol] + H2O [cytosol] + Phenylethyl alcohol [cytosol] -> ADP [cytosol] + H+ [cytosol] + Phenylethyl alcohol [extracellular space] + Phosphate [cytosol]
   Genes: WP_008767082.1 and WP_011107327.1

12. P xylene  transport out via proton antiport  cytosolexternal
   H+ [periplasm] + P-methyltoluene [cytosol] -> H+ [cytosol] + P-methyltoluene [extracellular space]
   Genes: (WP_008759761.1 and WP_008764108.1 and WP_008764109.1) or (WP_008766157.1 and WP_008766158.1 and WP_008766159.1)

13. P xylene transport out via proton antiport  periplasmexternal
   H+ [periplasm] + P-methyltoluene [periplasm] -> H+ [cytosol] + P-methyltoluene [extracellular space]
   Genes: (WP_008759761.1 and WP_008764108.1 and WP_008764109.1) or (WP_008766157.1 and WP_008766158.1 and WP_008766159.1)

14. Toluene  transport out via proton antiport  cytosolexternal
   H+ [periplasm] + Toluene [cytosol] -> H+ [cytosol] + Toluene [extracellular space]
   Genes: (WP_008759761.1 and WP_008764108.1 and WP_008764109.1) or (WP_008766157.1 and WP_008766158.1 and WP_008766159.1)

15. Toluene transport out via proton antiport  periplasmexternal
   H+ [periplasm] + Toluene [periplasm] -> H+ [cytosol] + Toluene [extracellular space]
   Genes: (WP_008759761.1 and WP_008764108.1 and WP_008764109.1) or (WP_008766157.1 and WP_008766158.1 and WP_008766159.1)

16. Tetracycline transport via TtgABC  system
   H+ [periplasm] + Tetracycline [cytosol] -> H+ [cytosol] + Tetracycline [extracellular space]
   Genes: (WP_008759761.1 and WP_008764108.1 and WP_008764109.1) or (WP_008766157.1 and WP_008766158.1 and WP_008766159.1)

Genes: WP_008759761.1, WP_008764108.1, WP_008764109.1, WP_008766157.1, WP_008766158.1, WP_008766159.1, WP_008767082.1, WP_011107327.1, WP_008765715.1, WP_008765716.1, WP_162303157.1, WP_011108639.1

Subsystem: Transport, solvent extrusion